SGB_006 (petemeng/metagenomics-best-practices): UTP and CTP dephosphorylation I
Organism: an organism or community that the file does not name
32 reactions and 9 genes.

1. ATP phosphohydrolase (protein-secreting) (rxn00062_c0), EC 7.1.2.2
   H2O + ATP => Phosphate + H+ + ADP  (cytosol)
   Genes: SGB_006__k141_19014_5 or SGB_006__k141_14579_5 or SGB_006__k141_47639_6
   KEGG R00086; MetaNetX MNXR96131

2. UTP phosphohydrolase (rxn00120_c0), EC 3.6.1.15
   H2O + UTP => Phosphate + H+ + UDP  (cytosol)
   KEGG R00159; MetaNetX MNXR101933

3. Adenosine 5'-monophosphate phosphohydrolase (rxn00132_c0), EC 3.1.3.5
   H2O + AMP => Phosphate + Adenosine  (cytosol)
   Genes: SGB_006__k141_29852_4 or SGB_006__k141_33055_8 or SGB_006__k141_48179_4 or SGB_006__k141_5637_1
   KEGG R00183; MetaNetX MNXR102037

4. GTP phosphohydrolase (vesicle-releasing) (rxn00241_c0), EC 3.6.1.15
   H2O + GTP => Phosphate + H+ + GDP  (cytosol)
   KEGG R00335; MetaNetX MNXR102043

5. Cytidine-5'-monophosphate phosphohydrolase (rxn00363_c0), EC 3.1.3.5
   H2O + CMP => Phosphate + Cytidine  (cytosol)
   Genes: SGB_006__k141_29852_4 or SGB_006__k141_33055_8 or SGB_006__k141_48179_4 or SGB_006__k141_5637_1
   KEGG R00511; MetaNetX MNXR102034

6. UTP:ammonia ligase(ADP-forming) (rxn00410_c0), EC 6.3.4.2
   ATP + NH3 + UTP => Phosphate + 2 H+ + ADP + CTP  (cytosol)
   Genes: SGB_006__k141_33055_2
   KEGG R00571; MetaNetX MNXR96944

7. CTP phosphohydrolase (rxn00408_c0), EC 3.6.1.15
   H2O + CTP => Phosphate + H+ + CDP  (cytosol)
   KEGG R00569; MetaNetX MNXR102045

8. UTP:L-glutamine amido-ligase (ADP-forming) (rxn00412_c0), EC 6.3.4.2
   H2O + ATP + UTP + L-Glutamine => Phosphate + 2 H+ + ADP + L-Glutamate + CTP  (cytosol)
   Genes: SGB_006__k141_33055_2
   KEGG R00573; MetaNetX MNXR96945

9. Thiamin diphosphate phosphohydrolase (rxn00436_c0), EC 3.6.1.15
   H2O + TPP => Phosphate + 2 H+ + Thiamine phosphate  (cytosol)
   KEGG R00615; MetaNetX MNXR104756

10. ITP phosphohydrolase (rxn00513_c0), EC 3.6.1.15
   H2O + ITP => Phosphate + H+ + IDP  (cytosol)
   KEGG R00719; MetaNetX MNXR100892

11. Uridine 5'-monophosphate phosphohydrolase (rxn00708_c0), EC 3.1.3.5
   H2O + UMP => Phosphate + Uridine  (cytosol)
   Genes: SGB_006__k141_29852_4 or SGB_006__k141_33055_8 or SGB_006__k141_48179_4 or SGB_006__k141_5637_1
   KEGG R00963; MetaNetX MNXR102032

12. Inosine 5'-monophosphate phosphohydrolase (rxn00831_c0), EC 3.1.3.5
   H2O + IMP => Phosphate + Inosine  (cytosol)
   Genes: SGB_006__k141_29852_4 or SGB_006__k141_33055_8 or SGB_006__k141_48179_4 or SGB_006__k141_5637_1
   KEGG R01126; MetaNetX MNXR102030

13. Guanosine 5'-monophosphate phosphohydrolase (rxn00913_c0), EC 3.1.3.5
   H2O + GMP => Phosphate + Guanosine  (cytosol)
   Genes: SGB_006__k141_29852_4 or SGB_006__k141_33055_8 or SGB_006__k141_48179_4 or SGB_006__k141_5637_1
   KEGG R01227; MetaNetX MNXR100381

14. Thymidylate 5'-phosphohydrolase (rxn01145_c0), EC 3.1.3.5
   H2O + dTMP => Phosphate + Thymidine  (cytosol)
   Genes: SGB_006__k141_29852_4 or SGB_006__k141_33055_8 or SGB_006__k141_48179_4 or SGB_006__k141_5637_1
   KEGG R01569; MetaNetX MNXR102035

15. 2'-Deoxyguanosine 5'-monophosphate phosphohydrolase (rxn01445_c0), EC 3.1.3.5
   H2O + dGMP => Phosphate + Deoxyguanosine  (cytosol)
   Genes: SGB_006__k141_29852_4 or SGB_006__k141_33055_8 or SGB_006__k141_48179_4 or SGB_006__k141_5637_1
   KEGG R01968; MetaNetX MNXR102038

16. 2'-Deoxyadenosine 5'-monophosphate phosphohydrolase (rxn01507_c0), EC 3.1.3.5
   H2O + dAMP => Phosphate + Deoxyadenosine  (cytosol)
   Genes: SGB_006__k141_29852_4 or SGB_006__k141_33055_8 or SGB_006__k141_48179_4 or SGB_006__k141_5637_1
   KEGG R02088; MetaNetX MNXR102036

17. 2'-Deoxyuridine 5'-monophosphate phosphohydrolase (rxn01521_c0), EC 3.1.3.5
   H2O + dUMP => Phosphate + Deoxyuridine  (cytosol)
   Genes: SGB_006__k141_29852_4 or SGB_006__k141_33055_8 or SGB_006__k141_48179_4 or SGB_006__k141_5637_1
   KEGG R02102; MetaNetX MNXR102028

18. NTP phosphohydrolase (rxn01666_c0), EC 3.6.1.15
   H2O + NTP => Phosphate + H+ + NDP  (cytosol)
   KEGG R02319; MetaNetX MNXR107440

19. Nicotinamide ribonucleotide phosphohydrolase (rxn01670_c0), EC 3.1.3.5
   H2O + Nicotinamide ribonucleotide => Phosphate + N-Ribosylnicotinamide  (cytosol)
   Genes: SGB_006__k141_29852_4 or SGB_006__k141_33055_8 or SGB_006__k141_48179_4 or SGB_006__k141_5637_1
   KEGG R02323; MetaNetX MNXR101970

20. dUTP nucleotidohydrolase (rxn01677_c0), EC 3.6.1.15
   H2O + dUTP => Phosphate + H+ + dUDP  (cytosol)
   KEGG R02330; MetaNetX MNXR102047

21. Xanthosine 5'-phosphate phosphohydrolase (rxn01961_c0), EC 3.1.3.5
   H2O + XMP => Phosphate + Xanthosine  (cytosol)
   Genes: SGB_006__k141_29852_4 or SGB_006__k141_33055_8 or SGB_006__k141_48179_4 or SGB_006__k141_5637_1
   KEGG R02719; MetaNetX MNXR102029

22. Nicotinate D-ribonucleotide phosphohydrolase (rxn02400_c0), EC 3.1.3.5
   H2O + Nicotinate ribonucleotide => Phosphate + Nicotinate D-ribonucleoside  (cytosol)
   Genes: SGB_006__k141_29852_4 or SGB_006__k141_33055_8 or SGB_006__k141_48179_4 or SGB_006__k141_5637_1
   KEGG R03346; MetaNetX MNXR102027

23. 5'-ribonucleotide phosphohydrolase (rxn05050_c0), EC 3.1.3.5
   H2O + 5'-Ribonucleotide => Phosphate + H+ + Ribonucleoside  (cytosol)
   Genes: SGB_006__k141_29852_4 or SGB_006__k141_33055_8 or SGB_006__k141_48179_4 or SGB_006__k141_5637_1
   KEGG R07297; MetaNetX MNXR110972

24. 5'-nucleotidase (dIMP) (rxn09010_c0), EC 3.1.3.5
   H2O + dIMP => Phosphate + Deoxyinosine  (cytosol)
   Genes: SGB_006__k141_29852_4 or SGB_006__k141_33055_8 or SGB_006__k141_48179_4 or SGB_006__k141_5637_1

25. nucleoside-triphosphatase (dITP) (rxn09011_c0), EC 3.6.1.15
   H2O + dITP => Phosphate + H+ + dIDP  (cytosol)

26. nucleoside-triphosphatase (XTP) (rxn09012_c0), EC 3.6.1.15
   H2O + XTP => Phosphate + H+ + XDP  (cytosol)
   MetaNetX MNXR102041

27. nucleoside triphosphate phosphohydrolase (rxn09516_c0), EC 3.6.1.15
   H2O + dGTP => Phosphate + H+ + dGDP  (cytosol)
   MetaNetX MNXR102044

28. nucleoside triphosphate phosphohydrolase (rxn10583_c0), EC 3.6.1.15
   H2O + dATP => Phosphate + H+ + dADP  (cytosol)
   MetaNetX MNXR102042

29. nucleoside triphosphate phosphohydrolase (rxn10584_c0), EC 3.6.1.15
   H2O + dCTP => Phosphate + H+ + dCDP  (cytosol)
   MetaNetX MNXR102046

30. dCDP nucleotidohydrolase (rxn01221_c0), EC 3.6.1.9, 3.6.1.12, 3.6.1.65
   H2O + dCDP => Phosphate + 2 H+ + dCMP  (cytosol)
   Genes: SGB_006__k141_2051_2
   KEGG R01667; MetaNetX MNXR101930

31. 2'-Deoxycytidine 5'-monophosphate phosphohydrolase (rxn01218_c0), EC 3.1.3.5
   H2O + dCMP => Phosphate + Deoxycytidine  (cytosol)
   Genes: SGB_006__k141_29852_4 or SGB_006__k141_33055_8 or SGB_006__k141_48179_4 or SGB_006__k141_5637_1
   KEGG R01664; MetaNetX MNXR102033

32. NUCLEOSIDE-TRIPHOSPHATASE-RXN (rxn38189_c0), EC 3.6.1.15
   H2O + TTP => Phosphate + H+ + dTDP  (cytosol)

Genes: SGB_006__k141_19014_5, SGB_006__k141_14579_5, SGB_006__k141_47639_6, SGB_006__k141_29852_4, SGB_006__k141_33055_8, SGB_006__k141_48179_4, SGB_006__k141_5637_1, SGB_006__k141_33055_2, SGB_006__k141_2051_2